communityA_1313290_3_modelXA_1000569_4_model (LuisSoares/MMinte): Reactions with no subsystem (part 10 of 12)
Organism: Erysipelothrix rhusiopathiae SY1027
1714 reactions and 1170 genes.

1278. 3 octaprenyl 4 hydroxybenzoate carboxy lyase (modelB_rxn03393_c0)
   H + 3 Octaprenyl 4 hydroxybenzoate -> CO2 + 2 Octaprenylphenol  (cytosol_0)
   Genes: unknown gene

1279. 2 octaprenylphenol hydroxylase (modelB_rxn12225_c0)
   O2 + 2 2 Octaprenylphenol -> 2 2 Octaprenyl 6 hydroxyphenol  (cytosol_0)
   Genes: unknown gene

1280. S adenosyl L methionine 3 all trans octaprenylbenzene 1 2 diol 2 O methyltransferase (modelB_rxn03395_c0)
   S Adenosyl L methionine + 2 Octaprenyl 6 hydroxyphenol -> S Adenosyl homocysteine + H + 2 Octaprenyl 6 methoxyphenol  (cytosol_0)
   Genes: unknown gene

1281. R07481 (modelB_rxn07312_c0)
   S Adenosyl L methionine + Cycloartenol <-> S Adenosyl homocysteine + H + 24 Methylenecycloartanol  (cytosol_0)
   Genes: (fig|1000569.4.peg.437) or RefSeq.1000569.4.NZ_AFUG01000009.CDS.3225.4016.rev

1282. S Adenosyl L methionine 16 methoxy 2 3 dihydro 3 hydroxytabersonine N methyltransferase (modelB_rxn02819_c0)
   S Adenosyl L methionine + 16 Methoxy 2 3 dihydro 3 hydroxytabersonine <-> S Adenosyl homocysteine + H + Deacetoxyvindoline  (cytosol_0)
   Genes: (fig|1000569.4.peg.1464) or RefSeq.1000569.4.NZ_AFUG01000049.CDS.34642.35445.fwd

1283. S Adenosyl L methionine 5 7 4 trihydroxyflavone 4 O methyltransferase (modelB_rxn02548_c0)
   S Adenosyl L methionine + Apigenin <-> S Adenosyl homocysteine + H + Acacetin  (cytosol_0)
   Genes: (fig|1000569.4.peg.29) or RefSeq.1000569.4.NZ_AFUG01000003.CDS.20669.21835.fwd

1284. S Adenosyl L methionine zymosterol C methyltransferase (modelB_rxn03063_c0)
   S Adenosyl L methionine + Zymosterol <-> S Adenosyl homocysteine + H + Fecosterol  (cytosol_0)
   Genes: (fig|1000569.4.peg.437) or RefSeq.1000569.4.NZ_AFUG01000009.CDS.3225.4016.rev

1285. S Adenosyl L methionine tRNA guanine N7 methyltransferase (modelB_rxn11550_c0)
   S Adenosyl L methionine + tRNA guanine <-> S Adenosyl homocysteine + tRNA containing N7 methylguanine  (cytosol_0)
   Genes: RefSeq_._1000569_._4_._NZ_AFUG01000007_._CDS_._116527_._118392_._rev

1286. 2 octaprenyl 6 methoxyphenol hydroxylase (modelB_rxn12224_c0)
   O2 + 2 Octaprenyl 6 methoxyphenol -> H2O + 2 Octaprenyl 6 methoxy 1 4 benzoquinone  (cytosol_0)
   Genes: unknown gene

1287. modelB_rxn03397_c0
   S Adenosyl L methionine + 2 Octaprenyl 6 methoxy 1 4 benzoquinone -> S Adenosyl homocysteine + H + 2 Octaprenyl 3 methyl 6 methoxy 1 4 benzoquinone  (cytosol_0)
   Genes: fig|1000569.4.peg.1490

1288. 2 Octaprenyl 3 methyl 6 methoxy 1 4 benzoquinone NADPH2 oxygen oxidoreductase (modelB_rxn04139_c0)
   NADPH + O2 + H + 2 Octaprenyl 3 methyl 6 methoxy 1 4 benzoquinone -> H2O + NADP + 2 Octaprenyl 3 methyl 5 hydroxy 6 methoxy 1 4 benzoquinone  (cytosol_0)
   Genes: unknown gene

1289. R05614 (modelB_rxn11946_c0)
   S Adenosyl L methionine + 2 Octaprenyl 3 methyl 5 hydroxy 6 methoxy 1 4 benzoquinone -> S Adenosyl homocysteine + H + Ubiquinone 8  (cytosol_0)
   Genes: unknown gene

1290. 1 4 dihydroxy 2 naphthoate octaprenyltransferase (modelB_rxn08333_c0)
   1 4 Dihydroxy 2 naphthoate + Farnesylfarnesylgeraniol -> CO2 + PPi + 2 Demethylmenaquinol 8  (cytosol_0)
   Genes: unknown gene

1291. Farnesyl diphosphate Isopentenyl diphosphate farnesyl cistransferase (modelB_rxn03843_c0)
   Isopentenyldiphosphate + Farnesyldiphosphate -> PPi + H + trans trans cis Geranylgeranyl diphosphate  (cytosol_0)
   Genes: fig|1000569.4.peg.493

1292. 2E 6E farnesyl diphosphate lyase 3E 6E alpha farnesene forming (modelB_rxn14294_c0)
   Farnesyldiphosphate <-> PPi + H + alpha Farnesene  (cytosol_0)
   Genes: RefSeq.1000569.4.NZ_AFUG01000049.CDS.36906.38000.rev or (fig|1000569.4.peg.1467)

1293. 2 Isopentenyl diphosphate ATP delta2 isopentenyltransferase (modelB_rxn07841_c0)
   ATP + DMAPP <-> PPi + H + Isopentenyl ATP  (cytosol_0)
   Genes: RefSeq.1000569.4.NZ_AFUG01000011.CDS.22622.23464.rev or (fig|1000569.4.peg.485)

1294. 2 Isopentenyl diphosphate ADP delta2 isopentenyltransferase (modelB_rxn07842_c0)
   ADP + DMAPP <-> PPi + H + Isopentenyl ADP  (cytosol_0)
   Genes: RefSeq.1000569.4.NZ_AFUG01000011.CDS.22622.23464.rev or (fig|1000569.4.peg.485)

1295. dimethylallyl diphosphate naringenin 8 dimethylallyltransferase (modelB_rxn14264_c0)
   DMAPP + Naringenin <-> PPi + H + Flavaprenin  (cytosol_0)
   Genes: fig|1000569.4.peg.1491

1296. R08210 (modelB_rxn08352_c0)
   NADH + H + 1 Hydroxy 2 methyl 2 butenyl 4 diphosphate -> H2O + NAD + DMAPP  (cytosol_0)
   Genes: RefSeq.1000569.4.NZ_AFUG01000036.CDS.21404.23314.rev or (fig|1000569.4.peg.1110)

1297. isopentenyl diphosphate NAD oxidoreductase (modelB_rxn08756_c0)
   NADH + H + 1 Hydroxy 2 methyl 2 butenyl 4 diphosphate -> H2O + NAD + Isopentenyldiphosphate  (cytosol_0)
   Genes: RefSeq.1000569.4.NZ_AFUG01000036.CDS.21404.23314.rev or (fig|1000569.4.peg.1110)

1298. isopentenyl diphosphate NADP oxidoreductase (modelB_rxn04113_c0)
   NADPH + H + 1 Hydroxy 2 methyl 2 butenyl 4 diphosphate -> H2O + NADP + Isopentenyldiphosphate  (cytosol_0)
   Genes: RefSeq.1000569.4.NZ_AFUG01000036.CDS.21404.23314.rev or (fig|1000569.4.peg.1110)

1299. CDP diacylglycerol synthetase n C18 1 (modelB_rxn08312_c0)
   CTP + 1 2 dioctadec 11 enoyl sn glycerol 3 phosphate <-> PPi + H + CDP 1 2 dioctadec 11 enoylglycerol  (cytosol_0)
   Genes: (fig|1000569.4.peg.492) or RefSeq.1000569.4.NZ_AFUG01000011.CDS.29219.30046.rev

1300. Phosphatidylserine syntase n C18 1 (modelB_rxn09211_c0)
   L Serine + CDP 1 2 dioctadec 11 enoylglycerol -> CMP + 2 H + phosphatidylserine dioctadec 11 enoyl  (cytosol_0)
   Genes: fig|1000569.4.peg.1145

1301. Phosphatidylserine decarboxylase n C18 1 (modelB_rxn09203_c0)
   2 H + phosphatidylserine dioctadec 11 enoyl <-> CO2 + phosphatidylethanolamine dioctadec 11 enoyl  (cytosol_0)
   Genes: RefSeq.1000569.4.NZ_AFUG01000036.CDS.59081.59719.rev or (fig|1000569.4.peg.1146)

1302. CDP diacylglycerol synthetase n C16 0 (modelB_rxn08309_c0)
   CTP + 1 2 dihexadecanoyl sn glycerol 3 phosphate <-> PPi + H + CDP 1 2 dihexadecanoylglycerol  (cytosol_0)
   Genes: (fig|1000569.4.peg.492) or RefSeq.1000569.4.NZ_AFUG01000011.CDS.29219.30046.rev

1303. Phosphatidylserine syntase n C16 0 (modelB_rxn09208_c0)
   L Serine + CDP 1 2 dihexadecanoylglycerol -> CMP + 2 H + phosphatidylserine dihexadecanoyl  (cytosol_0)
   Genes: fig|1000569.4.peg.1145

1304. Phosphatidylserine decarboxylase n C16 0 (modelB_rxn09200_c0)
   2 H + phosphatidylserine dihexadecanoyl <-> CO2 + phosphatidylethanolamine dihexadecanoyl  (cytosol_0)
   Genes: RefSeq.1000569.4.NZ_AFUG01000036.CDS.59081.59719.rev or (fig|1000569.4.peg.1146)

1305. isopentadecanoyl phosphatidate cytidylyltransferase (modelB_rxn10223_c0)
   CTP + 1 2 diisopentadecanoyl sn glycerol 3 phosphate <-> PPi + H + CDP 1 2 diisopentadecanoylglycerol  (cytosol_0)
   Genes: (fig|1000569.4.peg.492) or RefSeq.1000569.4.NZ_AFUG01000011.CDS.29219.30046.rev

1306. isopentadecanoyl CDPdiacylglycerol serine O phosphatidyltransferase (modelB_rxn10229_c0)
   L Serine + CDP 1 2 diisopentadecanoylglycerol -> CMP + 2 H + Diisopentadecanoylphosphatidylserine  (cytosol_0)
   Genes: fig|1000569.4.peg.1145

1307. isopentadecanoyl phosphatidylserine decarboxylase (modelB_rxn10235_c0)
   2 H + Diisopentadecanoylphosphatidylserine <-> CO2 + Diisopentadecanoylphosphatidylethanolamine  (cytosol_0)
   Genes: RefSeq.1000569.4.NZ_AFUG01000036.CDS.59081.59719.rev or (fig|1000569.4.peg.1146)

1308. CDP diacylglycerol synthetase n C14 0 (modelB_rxn08307_c0)
   CTP + 1 2 ditetradecanoyl sn glycerol 3 phosphate <-> PPi + H + CDP 1 2 ditetradecanoylglycerol  (cytosol_0)
   Genes: (fig|1000569.4.peg.492) or RefSeq.1000569.4.NZ_AFUG01000011.CDS.29219.30046.rev

1309. Phosphatidylserine syntase n C14 0 (modelB_rxn09206_c0)
   L Serine + CDP 1 2 ditetradecanoylglycerol -> CMP + 2 H + phosphatidylserine ditetradecanoyl  (cytosol_0)
   Genes: fig|1000569.4.peg.1145

1310. Phosphatidylserine decarboxylase n C14 0 (modelB_rxn09198_c0)
   2 H + phosphatidylserine ditetradecanoyl <-> CO2 + phosphatidylethanolamine ditetradecanoyl  (cytosol_0)
   Genes: RefSeq.1000569.4.NZ_AFUG01000036.CDS.59081.59719.rev or (fig|1000569.4.peg.1146)

1311. CTP sn glycerol 3 phosphate cytidylyltransferase (modelB_rxn00621_c0)
   CTP + Glycerol 3 phosphate -> PPi + CDPglycerol  (cytosol_0)
   Genes: unknown gene

1312. isoheptadecanoyl lipoteichoic acid synthesis n24 linked unsubstituted (modelB_rxn10292_c0)
   24 CDPglycerol + Diglucosyl 1 2 diisoheptadecanoylglycerol -> 24 CMP + 24 H + Isoheptadecanoyllipoteichoic acid n24 linked unsubstituted  (cytosol_0)
   Genes: unknown gene

1313. isoheptadecanoyl lipoteichoic acid synthesis n24 linked glucose substituted (modelB_rxn10301_c0)
   24 UDP glucose + Isoheptadecanoyllipoteichoic acid n24 linked unsubstituted -> 24 UDP + Isoheptadecanoyllipoteichoic acid n24 linked glucose substituted  (cytosol_0)
   Genes: unknown gene

1314. anteisoheptadecanoyl lipoteichoic acid synthesis n24 linked unsubstituted (modelB_rxn10293_c0)
   24 CDPglycerol + Diglucosyl 1 2 dianteisoheptadecanoylglycerol -> 24 CMP + 24 H + Anteisoheptadecanoyllipoteichoic acid n24 linked unsubstituted  (cytosol_0)
   Genes: unknown gene

1315. anteisoheptadecanoyl lipoteichoic acid synthesis n24 linked glucose substituted (modelB_rxn10302_c0)
   24 UDP glucose + Anteisoheptadecanoyllipoteichoic acid n24 linked unsubstituted -> 24 UDP + Anteisoheptadecanoyllipoteichoic acid n24 linked glucose substituted  (cytosol_0)
   Genes: unknown gene

1316. stearoyl lipoteichoic acid synthesis n24 linked unsubstituted (modelB_rxn10291_c0)
   24 CDPglycerol + Diglucosyl 1 2 distearoylglycerol -> 24 CMP + 24 H + Stearoyllipoteichoic acid n24 linked unsubstituted  (cytosol_0)
   Genes: unknown gene

1317. stearoyl lipoteichoic acid synthesis n24 linked glucose substituted (modelB_rxn10300_c0)
   24 UDP glucose + Stearoyllipoteichoic acid n24 linked unsubstituted -> 24 UDP + Stearoyllipoteichoic acid n24 linked glucose substituted  (cytosol_0)
   Genes: unknown gene

1318. L Glutamine amidohydrolase (modelB_rxn00189_c0)
   H2O + L Glutamine -> NH3 + L Glutamate  (cytosol_0)
   Genes: fig|1000569.4.peg.910

1319. hydrogen carbonate L glutamine amido ligase ADP forming carbamate phosphorylating (modelB_rxn00414_c0)
   H2O + 2 ATP + L Glutamine + H2CO3 -> 2 ADP + Phosphate + L Glutamate + 2 H + Carbamoylphosphate  (cytosol_0)
   Genes: (fig|1000569.4.peg.14) and (fig|1000569.4.peg.15)

1320. Carbon dioxide ammonia ligase ADP forming carbamate phosphorylating (modelB_rxn00113_c0)
   H2O + 2 ATP + CO2 + NH3 <-> 2 ADP + Phosphate + 3 H + Carbamoylphosphate  (cytosol_0)
   Genes: RefSeq.1000569.4.NZ_AFUG01000035.CDS.89426.91042.rev or (fig|1000569.4.peg.1067)

1321. carbamoyl phosphate N2 acetyl L ornithine carbamoyltransferase (modelB_rxn05012_c0)
   Carbamoylphosphate + N Acetylornithine -> Phosphate + H + N Acetyl L citrulline  (cytosol_0)
   Genes: (fig|1000569.4.peg.811) or RefSeq.1000569.4.NZ_AFUG01000029.CDS.21340.23334.rev

1322. Carbamoyl phosphate L ornithine carbamoyltransferase (modelB_rxn01019_c0)
   Ornithine + Carbamoylphosphate -> Phosphate + H + Citrulline  (cytosol_0)
   Genes: unknown gene

1323. 5 Phosphoribosylformylglycinamide L glutamine amido ligase ADP forming (modelB_rxn03084_c0)
   H2O + ATP + L Glutamine + N Formyl GAR -> ADP + Phosphate + L Glutamate + H + 5 Phosphoribosylformylglycinamidine  (cytosol_0)
   Genes: unknown gene and (fig|1000569.4.peg.1370) and (fig|1000569.4.peg.1370)

1324. 2 Formamido N1 5 phosphoribosylacetamidine cyclo ligase ADP forming (modelB_rxn02937_c0)
   ATP + 5 Phosphoribosylformylglycinamidine <-> ADP + Phosphate + H + AIR  (cytosol_0)
   Genes: (RefSeq.1000569.4.NZ_AFUG01000038.CDS.38851.39918.fwd or (fig|1000569.4.peg.1184)) or (RefSeq.1000569.4.NZ_AFUG01000038.CDS.38851.39918.fwd or (fig|1000569.4.peg.1184))

1325. 4 amino 5 hydroxymethyl 2 methylpyrimidine synthetase (modelB_rxn09997_c0)
   H2O + AIR <-> 0.5 O2 + Phosphate + H + Glycolaldehyde + Toxopyrimidine  (cytosol_0)
   Genes: fig|1000569.4.peg.1198

1326. 2 amino 4 hydroxy 6 D erythro 1 2 3 trihydroxypropyl 7 8 dihydropteridine glycolaldehyde lyase (modelB_rxn02504_c0)
   Dihydroneopterin <-> Glycolaldehyde + 6 hydroxymethyl dihydropterin  (cytosol_0)
   Genes: RefSeq_._1000569_._4_._NZ_AFUG01000011_._CDS_._22254_._22619_._rev

1327. ATP 2 amino 4 hydroxy 6 hydroxymethyl 7 8 dihydropteridine 6 pyrophosphotransferase (modelB_rxn02503_c0)
   ATP + 6 hydroxymethyl dihydropterin <-> AMP + H + 2 Amino 4 hydroxy 6 hydroxymethyl 7 8 dihydropteridinediphosphate  (cytosol_0)
   Genes: fig|1000569.4.peg.483

1328. 2 amino 4 hydroxy 6 hydroxymethyl 7 8 dihydropteridine diphosphate 4 aminobenzoate 2 amino 4 hydroxydihydropteridine 6 methenyltransferase (modelB_rxn02201_c0)
   ABEE + 2 Amino 4 hydroxy 6 hydroxymethyl 7 8 dihydropteridinediphosphate -> PPi + H + Dihydropteroate  (cytosol_0)
   Genes: (RefSeq.1000569.4.NZ_AFUG01000011.CDS.22622.23464.rev or (fig|1000569.4.peg.485)) or RefSeq.1000569.4.NZ_AFUG01000049.CDS.37997.39289.rev

1329. 2 amino 4 hydroxy 6 hydroxymethyl 7 8 dihydropteridine 4 aminobenzoate 2 amino 4 hydroxydihydropteridine 6 methenyltransferase (modelB_rxn02200_c0)
   ABEE + 6 hydroxymethyl dihydropterin <-> H2O + Dihydropteroate  (cytosol_0)
   Genes: (RefSeq.1000569.4.NZ_AFUG01000011.CDS.22622.23464.rev or (fig|1000569.4.peg.485)) or RefSeq.1000569.4.NZ_AFUG01000049.CDS.37997.39289.rev

1330. ATP 4 amino 5 hydroxymethyl 2 methylpyrimidine 5 phosphotransferase (modelB_rxn02484_c0)
   ATP + Toxopyrimidine <-> ADP + H + 4 Amino 5 phosphomethyl 2 methylpyrimidine  (cytosol_0)
   Genes: fig|1000569.4.peg.610

1331. ATP 4 amino 2 methyl 5 phosphomethylpyrimidine phosphotransferase (modelB_rxn03108_c0)
   ATP + H + 4 Amino 5 phosphomethyl 2 methylpyrimidine <-> ADP + 4 Amino 2 methyl 5 diphosphomethylpyrimidine  (cytosol_0)
   Genes: (fig|1000569.4.peg.610) or (RefSeq.1000569.4.NZ_AFUG01000032.CDS.75238.76056.rev or RefSeq.1000569.4.NZ_AFUG01000018.CDS.35019.35825.fwd)

1332. 2 methyl 4 amino 5 hydroxymethylpyrimidine diphosphate 4 methyl 5 2 phosphoethyl thiazole 2 methyl 4 aminopyridine 5 methenyltransferase (modelB_rxn02305_c0)
   4 Methyl 5 2 phosphoethyl thiazole + 4 Amino 2 methyl 5 diphosphomethylpyrimidine <-> PPi + Thiamine phosphate  (cytosol_0)
   Genes: (fig|1000569.4.peg.286) or RefSeq.1000569.4.NZ_AFUG01000008.CDS.423.1085.rev

1333. NCAIR synthetase and NCAIR mutase (modelB_rxn05229_c0)
   ATP + H2CO3 + AIR -> ADP + Phosphate + H + 5 Phosphoribosyl 4 carboxy 5 aminoimidazole  (cytosol_0)
   Genes: unknown gene

1334. L threonine ammonia lyase 2 oxobutanoate forming (modelB_rxn00737_c0)
   L Threonine -> NH3 + 2 Oxobutyrate  (cytosol_0)
   Genes: fig|1000569.4.peg.463

1335. ATP 4 methyl 5 2 hydroxyethyl thiazole 2 phosphotransferase (modelB_rxn03075_c0)
   ATP + 4 Methyl 5 2 hydroxyethyl thiazole <-> ADP + H + 4 Methyl 5 2 phosphoethyl thiazole  (cytosol_0)
   Genes: fig|1000569.4.peg.576

1336. L Valine pyruvate aminotransferase (modelB_rxn00904_c0)
   Pyruvate + L Valine -> L Alanine + 3 Methyl 2 oxobutanoate  (cytosol_0)
   Genes: unknown gene

1337. 5 10 Methylenetetrahydrofolate 3 methyl 2 oxobutanoate hydroxymethyltransferase (modelB_rxn00912_c0)
   H2O + 3 Methyl 2 oxobutanoate + 5 10 Methylenetetrahydrofolate <-> Tetrahydrofolate + 2 Dehydropantoate  (cytosol_0)
   Genes: ((fig|1000569.4.peg.1464) or RefSeq.1000569.4.NZ_AFUG01000049.CDS.34642.35445.fwd) or ((fig|1000569.4.peg.1186) or (fig|1000569.4.peg.360) or (fig|1000569.4.peg.359))

1338. S aminomethyldihydrolipoylprotein 6S tetrahydrofolate aminomethyltransferase ammonia forming (modelB_rxn06600_c0)
   Tetrahydrofolate + S Aminomethyldihydrolipoylprotein -> NH3 + 5 10 Methylenetetrahydrofolate + Dihydrolipolprotein  (cytosol_0)
   Genes: (fig|1000569.4.peg.1185) or RefSeq.1000569.4.NZ_AFUG01000038.CDS.39911.40522.fwd

1339. 5 methyltetrahydrofolate NAD oxidoreductase (modelB_rxn04954_c0)
   NAD + 5 Methyltetrahydrofolate <-> NADH + H + 5 10 Methylenetetrahydrofolate  (cytosol_0)
   Genes: fig|1000569.4.peg.18

1340. dihydrolipoylprotein NAD oxidoreductase (modelB_rxn06493_c0)
   NAD + Dihydrolipolprotein <-> NADH + H + Lipoylprotein  (cytosol_0)
   Genes: fig|1000569.4.peg.1241

1341. Pantoate NADP 2 oxidoreductase (modelB_rxn01790_c0)
   NADP + Pantoate <-> NADPH + H + 2 Dehydropantoate  (cytosol_0)
   Genes: (RefSeq.1000569.4.NZ_AFUG01000038.CDS.7921.8931.fwd or (fig|1000569.4.peg.1156)) or (RefSeq.1000569.4.NZ_AFUG01000005.CDS.10372.11298.rev or (fig|1000569.4.peg.114)) or (RefSeq.1000569.4.NZ_AFUG01000005.CDS.10372.11298.rev or (fig|1000569.4.peg.114))

1342. 2 dehydropantoate formaldehyde lyase 3 methyl 2 oxobutanoate forming (modelB_rxn00905_c0)
   2 Dehydropantoate <-> Formaldehyde + 3 Methyl 2 oxobutanoate  (cytosol_0)
   Genes: (fig|1000569.4.peg.1186) or (fig|1000569.4.peg.360) or (fig|1000569.4.peg.359)

1343. formaldehyde NAD oxidoreductase mycothiol formylating (modelB_rxn03618_c0)
   NAD + Formaldehyde + Mycothiol <-> NADH + H + S Formylmycothiol  (cytosol_0)
   Genes: RefSeq.1000569.4.NZ_AFUG01000035.CDS.8572.9606.rev or (fig|1000569.4.peg.981)

1344. Acetaldehyde NAD oxidoreductase (modelB_rxn00506_c0)
   H2O + NAD + Acetaldehyde -> NADH + Acetate + 2 H  (cytosol_0)
   Genes: fig|1000569.4.peg.30

1345. cobalt precorrin 5A acylhydrolase (modelB_rxn07586_c0)
   H2O + Cobalt precorrin 5 <-> Acetaldehyde + Cobalt precorrin 5B  (cytosol_0)
   Genes: RefSeq_._1000569_._4_._NZ_AFUG01000004_._CDS_._58242_._59309_._rev

1346. ethanol NAD oxidoreductase (modelB_rxn00543_c0)
   NAD + Ethanol <-> NADH + H + Acetaldehyde  (cytosol_0)
   Genes: ((fig|1000569.4.peg.366) or (fig|1000569.4.peg.1437) or (fig|1000569.4.peg.365)) or ((fig|1000569.4.peg.366) or (fig|1000569.4.peg.1437) or (fig|1000569.4.peg.365))

1347. propanoyl CoA phosphate propanoyltransferase (modelB_rxn00670_c0)
   Phosphate + Propionyl CoA <-> CoA + Propionyl phosphate  (cytosol_0)
   Genes: (fig|1000569.4.peg.966) or RefSeq.1000569.4.NZ_AFUG01000034.CDS.26.1057.rev

1348. ATP propanoate phosphotransferase (modelB_rxn00985_c0)
   ATP + Propionate <-> ADP + Propionyl phosphate  (cytosol_0)
   Genes: RefSeq.1000569.4.NZ_AFUG01000038.CDS.44114.45313.fwd or (fig|1000569.4.peg.1190)

1349. propanal NAD oxidoreductase CoA acylating (modelB_rxn09944_c0)
   NAD + CoA + Propanal <-> NADH + H + Propionyl CoA  (cytosol_0)
   Genes: fig|1000569.4.peg.1438

1350. 2 5 Diaminopyrimidine nucleoside triphosphate mutase (modelB_rxn03421_c0)
   2 5 Diaminopyrimidine nucleoside triphosphate <-> 2 5 Diamino 6 5 triphosphoryl 3 4 trihydroxy 2 oxopentyl amino 4 oxopyrimidine  (cytosol_0)
   Genes: (fig|1000569.4.peg.486) or (fig|1000569.4.peg.1433)

1351. 2 Amino 4 hydroxy 6 erythro 1 2 3 trihydroxypropyl dihydropteridine triphosphate hydrolase (modelB_rxn03174_c0)
   2 5 Diamino 6 5 triphosphoryl 3 4 trihydroxy 2 oxopentyl amino 4 oxopyrimidine -> H2O + 7 8 Dihydroneopterin 3 triphosphate  (cytosol_0)
   Genes: (fig|1000569.4.peg.486) or (fig|1000569.4.peg.1433)

1352. 5 amino 6 D ribitylaminouracil butanedionetransferase (modelB_rxn03080_c0)
   4 1 D Ribitylamino 5 aminouracil + 3 4 dihydroxy 2 butanone4 phosphate <-> 2 H2O + Phosphate + H + 6 7 Dimethyl 8 1 D ribityllumazine  (cytosol_0)
   Genes: RefSeq.1000569.4.NZ_AFUG01000040.CDS.30780.31244.rev or (fig|1000569.4.peg.1214)

1353. 6 7 Dimethyl 8 1 D ribityllumazine 6 7 dimethyl 8 1 D ribityllumazine 2 3 butanediyltransferase (modelB_rxn00048_c0)
   H + 2 6 7 Dimethyl 8 1 D ribityllumazine -> Riboflavin + 4 1 D Ribitylamino 5 aminouracil  (cytosol_0)
   Genes: fig|1000569.4.peg.1215

1354. reduced riboflavin NAD oxidoreductase (modelB_rxn08521_c0)
   NADH + 2 H + Riboflavin <-> NAD + Reduced riboflavin  (cytosol_0)
   Genes: fig|1000569.4.peg.28

1355. ATP riboflavin 5 phosphotransferase (modelB_rxn00392_c0)
   ATP + Riboflavin <-> ADP + FMN + H  (cytosol_0)
   Genes: (fig|1000569.4.peg.50) and (fig|1000569.4.peg.50)

1356. ATP FMN adenylyltransferase (modelB_rxn00122_c0)
   ATP + FMN -> PPi + FAD  (cytosol_0)
   Genes: (fig|1000569.4.peg.50) and (fig|1000569.4.peg.50)

1357. D arabinose 5 phosphate aldose ketose isomerase (modelB_rxn01117_c0)
   D Arabinose5 phosphate <-> D Ribulose5 phosphate  (cytosol_0)
   Genes: RefSeq_._1000569_._4_._NZ_AFUG01000036_._CDS_._33079_._34053_._rev

1358. ATP D ribulose 5 phosphotransferase (modelB_rxn01114_c0)
   ATP + D Ribulose <-> ADP + H + D Ribulose5 phosphate  (cytosol_0)
   Genes: fig|1000569.4.peg.576

1359. RXN 3341c (modelB_rxn11040_c0)
   NAD + 6 Phospho D gluconate <-> NADH + CO2 + D Ribulose5 phosphate  (cytosol_0)
   Genes: fig|1000569.4.peg.477

1360. D erythrose 4 phosphate NAD oxidoreductase (modelB_rxn01331_c0)
   H2O + NAD + D Erythrose4 phosphate -> NADH + 2 H + 4 Phosphoerythronate  (cytosol_0)
   Genes: (fig|1000569.4.peg.37) or (fig|1000569.4.peg.310) or (fig|1000569.4.peg.40) or (fig|1000569.4.peg.1209)

1361. 4 phospho D erythronate NAD 2 oxidoreductase (modelB_rxn02939_c0)
   NAD + 4 Phosphoerythronate <-> NADH + H + 2 Oxo 3 hydroxy 4 phosphobutanoate  (cytosol_0)
   Genes: RefSeq_._1000569_._4_._NZ_AFUG01000006_._CDS_._17713_._18672_._rev

1362. anteisoheptadecanoyl CDPdiacylglycerol sn glycerol 3 phosphate 3 phosphatidyltransferase (modelB_rxn10260_c0)
   Glycerol 3 phosphate + CDP 1 2 dianteisoheptadecanoylglycerol -> CMP + Dianteisoheptadecanoylphosphatidylglycerophosphate  (cytosol_0)
   Genes: unknown gene

1363. anteisoheptadecanoyl Phosphatidylglycerophosphate phosphohydrolase (modelB_rxn10266_c0)
   H2O + Dianteisoheptadecanoylphosphatidylglycerophosphate -> Phosphate + H + Dianteisoheptadecanoylphosphatidylglycerol  (cytosol_0)
   Genes: unknown gene

1364. anteisoheptadecanoyl cardiolipin synthase (modelB_rxn10338_c0)
   2 Dianteisoheptadecanoylphosphatidylglycerol -> Glycerol + Anteisoheptadecanoylcardiolipin B subtilis  (cytosol_0)
   Genes: unknown gene

1365. glycerol 3 phosphate acyltransferase C18 0 (modelB_rxn08551_c0)
   H + Glycerol 3 phosphate + Octadecanoyl ACP -> ACP + 1 octadecanoyl sn glycerol 3 phosphate  (cytosol_0)
   Genes: unknown gene

1366. 1 octadecanoyl sn glycerol 3 phosphate O acyltransferase n C18 0 (modelB_rxn08088_c0)
   2 H + Octadecanoyl ACP + 1 octadecanoyl sn glycerol 3 phosphate -> ACP + 1 2 dioctadecanoyl sn glycerol 3 phosphate  (cytosol_0)
   Genes: unknown gene

1367. diacylglycerol kinase n C18 0 (modelB_rxn08299_c0)
   ADP + 1 2 dioctadecanoyl sn glycerol 3 phosphate -> ATP + 1 2 Diacyl sn glycerol dioctadecanoyl  (cytosol_0)
   Genes: unknown gene

1368. stearoyl UDP glucosyltransferase monoglucosyl (modelB_rxn10282_c0)
   UDP glucose + 1 2 Diacyl sn glycerol dioctadecanoyl -> UDP + Monoglucosyl 1 2 distearoylglycerol  (cytosol_0)
   Genes: unknown gene

1369. stearoyl UDP glucosyltransferase diglucosyl (modelB_rxn10273_c0)
   UDP glucose + Monoglucosyl 1 2 distearoylglycerol -> UDP + Diglucosyl 1 2 distearoylglycerol  (cytosol_0)
   Genes: unknown gene

1370. isoheptadecanoyl glycerol 3 phosphate O acyltransferase (modelB_rxn10205_c0)
   Glycerol 3 phosphate + fa11coa -> CoA + 1 isoheptadecanoyl sn glycerol 3 phosphate  (cytosol_0)
   Genes: unknown gene

1371. isoheptadecanoyl Diacylglycerol kinase (modelB_rxn10253_c0)
   ADP + 1 2 diisoheptadecanoyl sn glycerol 3 phosphate -> ATP + 1 2 Diisoheptadecanoyl sn glycerol  (cytosol_0)
   Genes: unknown gene

1372. isoheptadecanoyl UDP glucosyltransferase monoglucosyl (modelB_rxn10283_c0)
   UDP glucose + 1 2 Diisoheptadecanoyl sn glycerol -> UDP + Monoglucosyl 1 2 diisoheptadecanoylglycerol  (cytosol_0)
   Genes: unknown gene

1373. isoheptadecanoyl UDP glucosyltransferase diglucosyl (modelB_rxn10274_c0)
   UDP glucose + Monoglucosyl 1 2 diisoheptadecanoylglycerol -> UDP + Diglucosyl 1 2 diisoheptadecanoylglycerol  (cytosol_0)
   Genes: unknown gene

1374. 9 methyl 3 oxo decanoyl ACP NADP oxidoreductase (modelB_rxn05393_c0)
   NADPH + H + 9 methyl 3 oxo decanoyl ACP <-> NADP + 9 methyl 3 hydroxy decanoyl ACP  (cytosol_0)
   Genes: (fig|1000569.4.peg.939) or (fig|1000569.4.peg.1080)

1375. 9 methyl 3 hydroxy decanoyl ACP hydro lyase (modelB_rxn05394_c0)
   9 methyl 3 hydroxy decanoyl ACP -> H2O + 9 methyl trans dec 2 enoyl ACP  (cytosol_0)
   Genes: unknown gene

1376. 9 methyl trans dec 2 enoyl ACP NAD oxidoreductase A specific (modelB_rxn05441_c0)
   NADH + H + 9 methyl trans dec 2 enoyl ACP -> NAD + 9 methyl decanoyl ACP  (cytosol_0)
   Genes: unknown gene

1377. 9 methyl decanoyl ACP malonyl acyl carrier protein C acyltransferase decarboxylating (modelB_rxn05396_c0)
   Malonyl acyl carrierprotein + 9 methyl decanoyl ACP -> CO2 + ACP + 11 methyl 3 oxo dodecanoyl ACP  (cytosol_0)
   Genes: (fig|1000569.4.peg.1082) and (fig|1000569.4.peg.1077)

1378. 11 methyl 3 oxo dodecanoyl ACP NADP oxidoreductase (modelB_rxn05397_c0)
   NADPH + H + 11 methyl 3 oxo dodecanoyl ACP <-> NADP + 11 methyl 3 hydroxy dodecanoyl ACP  (cytosol_0)
   Genes: (fig|1000569.4.peg.939) or (fig|1000569.4.peg.1080)

1379. 11 methyl 3 hydroxy dodecanoyl ACP hydro lyase (modelB_rxn05398_c0)
   11 methyl 3 hydroxy dodecanoyl ACP -> H2O + 11 methyl trans dodec 2 enoyl ACP  (cytosol_0)
   Genes: unknown gene

1380. 11 methyl trans dodec 2 enoyl ACP NAD oxidoreductase A specific (modelB_rxn05442_c0)
   NADH + H + 11 methyl trans dodec 2 enoyl ACP -> NAD + 11 methyl dodecanoyl ACP  (cytosol_0)
   Genes: unknown gene

1381. 11 methyl dodecanoyl ACP malonyl acyl carrier protein C acyltransferase decarboxylating (modelB_rxn05400_c0)
   Malonyl acyl carrierprotein + 11 methyl dodecanoyl ACP -> CO2 + ACP + 13 methyl 3 oxo tetra decanoyl ACP  (cytosol_0)
   Genes: (fig|1000569.4.peg.1082) and (fig|1000569.4.peg.1077)

1382. 13 methyl 3 oxo tetra decanoyl ACP NADP oxidoreductase (modelB_rxn05401_c0)
   NADPH + H + 13 methyl 3 oxo tetra decanoyl ACP <-> NADP + 13 methyl 3 hydroxy tetra decanoyl ACP  (cytosol_0)
   Genes: (fig|1000569.4.peg.939) or (fig|1000569.4.peg.1080)

1383. 13 methyl 3 hydroxy tetra decanoyl ACP hydro lyase (modelB_rxn05402_c0)
   13 methyl 3 hydroxy tetra decanoyl ACP -> H2O + 13 methyl trans tetra dec 2 enoyl ACP  (cytosol_0)
   Genes: unknown gene

1384. 13 methyl trans tetra dec 2 enoyl ACP NAD oxidoreductase A specific (modelB_rxn05443_c0)
   NADH + H + 13 methyl trans tetra dec 2 enoyl ACP -> NAD + 13 methyl tetra decanoyl ACP  (cytosol_0)
   Genes: unknown gene

1385. 13 methyl tetra decanoyl ACP malonyl acyl carrier protein C acyltransferase decarboxylating (modelB_rxn05404_c0)
   Malonyl acyl carrierprotein + 13 methyl tetra decanoyl ACP -> CO2 + ACP + 15 methyl 3 oxo hexa decanoyl ACP  (cytosol_0)
   Genes: (fig|1000569.4.peg.1082) and (fig|1000569.4.peg.1077)

1386. 15 methyl 3 oxo hexa decanoyl ACP NADP oxidoreductase (modelB_rxn05405_c0)
   NADPH + H + 15 methyl 3 oxo hexa decanoyl ACP <-> NADP + 15 methyl 3 hydroxy hexa decanoyl ACP  (cytosol_0)
   Genes: (fig|1000569.4.peg.939) or (fig|1000569.4.peg.1080)

1387. 15 methyl 3 hydroxy hexa decanoyl ACP hydro lyase (modelB_rxn05406_c0)
   15 methyl 3 hydroxy hexa decanoyl ACP -> H2O + 15 methyl trans hexa dec 2 enoyl ACP  (cytosol_0)
   Genes: unknown gene

1388. 15 methyl trans hexa dec 2 enoyl ACP NADP oxidoreductase A specific (modelB_rxn05407_c0)
   NADPH + H + 15 methyl trans hexa dec 2 enoyl ACP -> NADP + 15 methyl hexa decanoyl ACP  (cytosol_0)
   Genes: unknown gene

1389. 6 methyl octanoyl ACP malonyl acyl carrier protein C acyltransferase decarboxylating (modelB_rxn05367_c0)
   Malonyl acyl carrierprotein + 6 methyl octanoyl ACP -> CO2 + ACP + 8 methyl 3 oxo decanoyl ACP  (cytosol_0)
   Genes: (fig|1000569.4.peg.1082) and (fig|1000569.4.peg.1077)

1390. 8 methyl 3 oxo decanoyl ACP NADP oxidoreductase (modelB_rxn05368_c0)
   NADPH + H + 8 methyl 3 oxo decanoyl ACP <-> NADP + 8 methyl 3 hydroxy decanoyl ACP  (cytosol_0)
   Genes: (fig|1000569.4.peg.939) or (fig|1000569.4.peg.1080)

1391. 8 methyl 3 hydroxy decanoyl ACP hydro lyase (modelB_rxn05369_c0)
   8 methyl 3 hydroxy decanoyl ACP -> H2O + 8 methyl trans dec 2 enoyl ACP  (cytosol_0)
   Genes: unknown gene

1392. 8 methyl trans dec 2 enoyl ACP NAD oxidoreductase A specific (modelB_rxn05435_c0)
   NADH + H + 8 methyl trans dec 2 enoyl ACP -> NAD + 8 methyl decanoyl ACP  (cytosol_0)
   Genes: unknown gene

1393. 8 methyl decanoyl ACP malonyl acyl carrier protein C acyltransferase decarboxylating (modelB_rxn05371_c0)
   Malonyl acyl carrierprotein + 8 methyl decanoyl ACP -> CO2 + ACP + 10 methyl 3 oxo dodecanoyl ACP  (cytosol_0)
   Genes: (fig|1000569.4.peg.1082) and (fig|1000569.4.peg.1077)

1394. 10 methyl 3 oxo dodecanoyl ACP NADP oxidoreductase (modelB_rxn05372_c0)
   NADPH + H + 10 methyl 3 oxo dodecanoyl ACP <-> NADP + 10 methyl 3 hydroxy dodecanoyl ACP  (cytosol_0)
   Genes: (fig|1000569.4.peg.939) or (fig|1000569.4.peg.1080)

1395. 10 methyl 3 hydroxy dodecanoyl ACP hydro lyase (modelB_rxn05373_c0)
   10 methyl 3 hydroxy dodecanoyl ACP -> H2O + 10 methyl trans dodec 2 enoyl ACP  (cytosol_0)
   Genes: unknown gene

1396. 10 methyl trans dodec 2 enoyl ACP NADP oxidoreductase A specific (modelB_rxn05374_c0)
   NADPH + H + 10 methyl trans dodec 2 enoyl ACP -> NADP + 10 methyl dodecanoyl ACP  (cytosol_0)
   Genes: unknown gene

1397. 10 methyl dodecanoyl ACP malonyl acyl carrier protein C acyltransferase decarboxylating (modelB_rxn05375_c0)
   Malonyl acyl carrierprotein + 10 methyl dodecanoyl ACP -> CO2 + ACP + 12 methyl 3 oxo tetra decanoyl ACP  (cytosol_0)
   Genes: (fig|1000569.4.peg.1082) and (fig|1000569.4.peg.1077)

1398. 12 methyl 3 oxo tetra decanoyl ACP NADP oxidoreductase (modelB_rxn05376_c0)
   NADPH + H + 12 methyl 3 oxo tetra decanoyl ACP <-> NADP + 12 methyl 3 hydroxy tetra decanoyl ACP  (cytosol_0)
   Genes: (fig|1000569.4.peg.939) or (fig|1000569.4.peg.1080)

1399. 12 methyl 3 hydroxy tetra decanoyl ACP hydro lyase (modelB_rxn05377_c0)
   12 methyl 3 hydroxy tetra decanoyl ACP -> H2O + 12 methyl trans tetra dec 2 enoyl ACP  (cytosol_0)
   Genes: unknown gene

1400. 12 methyl trans tetra dec 2 enoyl ACP NAD oxidoreductase A specific (modelB_rxn05437_c0)
   NADH + H + 12 methyl trans tetra dec 2 enoyl ACP -> NAD + 12 methyl tetra decanoyl ACP  (cytosol_0)
   Genes: unknown gene

1401. 12 methyl tetra decanoyl ACP malonyl acyl carrier protein C acyltransferase decarboxylating (modelB_rxn05379_c0)
   Malonyl acyl carrierprotein + 12 methyl tetra decanoyl ACP -> CO2 + ACP + 14 methyl 3 oxo hexa decanoyl ACP  (cytosol_0)
   Genes: (fig|1000569.4.peg.1082) and (fig|1000569.4.peg.1077)

1402. 14 methyl 3 oxo hexa decanoyl ACP NADP oxidoreductase (modelB_rxn05380_c0)
   NADPH + H + 14 methyl 3 oxo hexa decanoyl ACP <-> NADP + 14 methyl 3 hydroxy hexa decanoyl ACP  (cytosol_0)
   Genes: (fig|1000569.4.peg.939) or (fig|1000569.4.peg.1080)

1403. 14 methyl 3 hydroxy hexa decanoyl ACP hydro lyase (modelB_rxn05381_c0)
   14 methyl 3 hydroxy hexa decanoyl ACP -> H2O + 14 methyl trans hexa dec 2 enoyl ACP  (cytosol_0)
   Genes: unknown gene

1404. 14 methyl trans hexa dec 2 enoyl ACP NADP oxidoreductase A specific (modelB_rxn05382_c0)
   NADPH + H + 14 methyl trans hexa dec 2 enoyl ACP -> NADP + 14 methyl hexa decanoyl ACP  (cytosol_0)
   Genes: unknown gene

1405. butyryl acyl carrier protein malonyl acyl carrier protein C acyltransferase decarboxylating (modelB_rxn05346_c0)
   Butyryl ACP + Malonyl acyl carrierprotein -> CO2 + 3 Oxohexanoyl acp + ACP  (cytosol_0)
   Genes: ((fig|1000569.4.peg.1082) and (fig|1000569.4.peg.1077)) or RefSeq.1000569.4.NZ_AFUG01000021.CDS.55901.57082.rev

1406. 3R 3 Hydroxyhexanoyl acyl carrier protein NADP oxidoreductase (modelB_rxn05337_c0)
   NADP + D 3 Hydroxyhexanoyl acp <-> NADPH + 3 Oxohexanoyl acp  (cytosol_0)
   Genes: ((fig|1000569.4.peg.939) or (fig|1000569.4.peg.1080)) or RefSeq.1000569.4.NZ_AFUG01000035.CDS.104612.105355.rev or RefSeq.1000569.4.NZ_AFUG01000021.CDS.55901.57082.rev

1407. hexanoyl acyl carrier protein malonyl acyl carrier protein C acyltransferase decarboxylating (modelB_rxn05350_c0)
   H + Hexanoyl ACP + Malonyl acyl carrierprotein -> CO2 + 3 oxooctanoyl acp + ACP  (cytosol_0)
   Genes: ((fig|1000569.4.peg.1082) and (fig|1000569.4.peg.1077)) or RefSeq.1000569.4.NZ_AFUG01000021.CDS.55901.57082.rev

1408. 3R 3 Hydroxyoctanoyl acyl carrier protein NADP oxidoreductase (modelB_rxn05341_c0)
   NADP + R 3 Hydroxyoctanoyl acyl carrier protein <-> NADPH + H + 3 oxooctanoyl acp  (cytosol_0)
   Genes: ((fig|1000569.4.peg.939) or (fig|1000569.4.peg.1080)) or RefSeq.1000569.4.NZ_AFUG01000035.CDS.104612.105355.rev or RefSeq.1000569.4.NZ_AFUG01000021.CDS.55901.57082.rev

1409. 4 methyl pentanoyl ACP malonyl acyl carrier protein C acyltransferase decarboxylating (modelB_rxn05413_c0)
   Malonyl acyl carrierprotein + 4 methyl pentanoyl ACP -> CO2 + ACP + 6 methyl 3 oxo heptanoyl ACP  (cytosol_0)
   Genes: (fig|1000569.4.peg.1082) and (fig|1000569.4.peg.1077)

1410. 6 methyl 3 oxo heptanoyl ACP NADP oxidoreductase (modelB_rxn05414_c0)
   NADPH + H + 6 methyl 3 oxo heptanoyl ACP <-> NADP + 6 methyl 3 hydroxy heptanoyl ACP  (cytosol_0)
   Genes: (fig|1000569.4.peg.939) or (fig|1000569.4.peg.1080)

1411. 6 methyl heptanoyl ACP malonyl acyl carrier protein C acyltransferase decarboxylating (modelB_rxn05417_c0)
   Malonyl acyl carrierprotein + 6 methyl heptanoyl ACP -> CO2 + ACP + 8 methyl 3 oxo nonanoyl ACP  (cytosol_0)
   Genes: (fig|1000569.4.peg.1082) and (fig|1000569.4.peg.1077)

1412. 8 methyl 3 oxo nonanoyl ACP NADP oxidoreductase (modelB_rxn05418_c0)
   NADPH + H + 8 methyl 3 oxo nonanoyl ACP <-> NADP + 8 methyl 3 hydroxy nonanoyl ACP  (cytosol_0)
   Genes: (fig|1000569.4.peg.939) or (fig|1000569.4.peg.1080)

1413. Decanoyl acyl carrier protein malonyl acyl carrier protein C acyltransferase decarboxylating (modelB_rxn05348_c0)
   Decanoyl ACP + Malonyl acyl carrierprotein -> CO2 + 3 oxododecanoyl acp + ACP  (cytosol_0)
   Genes: ((fig|1000569.4.peg.1082) and (fig|1000569.4.peg.1077)) or RefSeq.1000569.4.NZ_AFUG01000021.CDS.55901.57082.rev

1414. 3R 3 Hydroxydodecanoyl acyl carrier protein NADP oxidoreductase (modelB_rxn05340_c0)
   NADP + D 3 Hydroxydodecanoyl acp <-> NADPH + 3 oxododecanoyl acp  (cytosol_0)
   Genes: ((fig|1000569.4.peg.939) or (fig|1000569.4.peg.1080)) or RefSeq.1000569.4.NZ_AFUG01000035.CDS.104612.105355.rev or RefSeq.1000569.4.NZ_AFUG01000021.CDS.55901.57082.rev

1415. dodecanoyl acyl carrier protein malonyl acyl carrier protein C acyltransferase decarboxylating (modelB_rxn05345_c0)
   Dodecanoyl ACP + Malonyl acyl carrierprotein -> CO2 + 3 oxotetradecanoyl acp + ACP  (cytosol_0)
   Genes: ((fig|1000569.4.peg.1082) and (fig|1000569.4.peg.1077)) or RefSeq.1000569.4.NZ_AFUG01000021.CDS.55901.57082.rev

1416. 3R 3 Hydroxytetradecanoyl acyl carrier protein NADP oxidoreductase (modelB_rxn05342_c0)
   NADP + HMA <-> NADPH + 3 oxotetradecanoyl acp  (cytosol_0)
   Genes: ((fig|1000569.4.peg.939) or (fig|1000569.4.peg.1080)) or RefSeq.1000569.4.NZ_AFUG01000035.CDS.104612.105355.rev or RefSeq.1000569.4.NZ_AFUG01000021.CDS.55901.57082.rev

1417. 12 methyl tridecanoyl ACP malonyl acyl carrier protein C acyltransferase decarboxylating (modelB_rxn05429_c0)
   Malonyl acyl carrierprotein + 12 methyl tridecanoyl ACP -> CO2 + ACP + 14 methyl 3 oxo pentadecanoyl ACP  (cytosol_0)
   Genes: (fig|1000569.4.peg.1082) and (fig|1000569.4.peg.1077)

1418. 14 methyl 3 oxo pentadecanoyl ACP NADP oxidoreductase (modelB_rxn05430_c0)
   NADPH + H + 14 methyl 3 oxo pentadecanoyl ACP <-> NADP + 14 methyl 3 hydroxy pentadecanoyl ACP  (cytosol_0)
   Genes: (fig|1000569.4.peg.939) or (fig|1000569.4.peg.1080)